One subsystem of SRR9205966.asm1 (Gibbons-Lab/2021_microbiome_course_data), a genome-scale metabolic model of an organism or community that the file does not name: 6 reactions and 4 genes.
The model file names no subsystems; reactions are grouped by the subsystem or pathway that their identifiers have in BiGG, VMH, KEGG or MetaCyc, so a group may be only a fragment of its pathway.

1. A6PAG
   ATP + D-Galactose -> ADP + D-Galactose 6-phosphate + H+  (cytosol)

2. CD6P
   CTP + D-Fructose 6-phosphate -> CDP + D-Fructose 1,6-bisphosphate + H+  (cytosol)
   Genes: k141_1_85

3. D Fructose 1 phosphate D glyceraldehyde 3 phosphate lyase, EC 4.1.2.13
   D-Fructose 1-phosphate <-> Dihydroxyacetone phosphate + D-Glyceraldehyde  (cytosol)
   Genes: k141_64_50
   Rhea 30851, 30852; KEGG R02568; MetaNetX MNXR99460

4. ID6P
   D-Fructose 6-phosphate + ITP -> D-Fructose 1,6-bisphosphate + H+ + IDP  (cytosol)
   Genes: k141_1_85

5. Mannose 1 phosphate guanylyltransferase, EC 2.7.7.13
   GTP + H+ + D-Mannose 1-phosphate -> GDP-D-mannose + Diphosphate  (cytosol)
   Genes: k141_36_12 or k141_65_1
   Rhea 15229, 15230; KEGG R00885; MetaNetX MNXR101375

6. UTP:D-fructose-6-phosphate 1-phosphotransferase EC:2.7.1.11
   D-Fructose 6-phosphate + UTP -> D-Fructose 1,6-bisphosphate + H+ + UDP  (cytosol)
   Genes: k141_1_85
   MetaNetX MNXR105312

Subsystem: Fructose and mannose metabolism